9-cis, 11-trans-octadecadienoyl-CoA degradation (isomerase-dependent, yeast) in Serinicoccus marinus
Subsystem of Serinicoccus-marinus (paromita98/RECONSTRUCTION-OF-GENOME-SCALE-METABOLIC-MODEL), a genome-scale metabolic model of Serinicoccus marinus. It holds 29 reactions and 5 genes.

1. Succinyl-CoA:acetyl-CoA C-acyltransferase (rxn00598_c0), EC 2.3.1.9, 2.3.1.16
   CoA + 3-Oxoadipyl-CoA -> Acetyl-CoA + Succinyl-CoA  (cytosol)
   Genes: NZ_CP043808_1_2551709_2550459 or NZ_CP043808_1_568861_567644

2. acetyl-CoA:propanoyl-CoA 2-C-acetyltransferase (rxn00676_c0), EC 2.3.1.9, 2.3.1.16
   Acetyl-CoA + Propionyl-CoA <-> CoA + 2-Methylacetoacetyl-CoA  (cytosol)
   Genes: NZ_CP043808_1_2551709_2550459 or NZ_CP043808_1_568861_567644

3. butanoyl-CoA:acetyl-CoA C-butanoyltransferase (rxn00874_c0), EC 2.3.1.9, 2.3.1.16
   Acetyl-CoA + Butyryl-CoA <-> CoA + 3-Oxohexanoyl-CoA  (cytosol)
   Genes: NZ_CP043808_1_2551709_2550459 or NZ_CP043808_1_568861_567644

4. Octanoyl-CoA:acetyl-CoA C-acyltransferase (rxn02680_c0), EC 2.3.1.9, 2.3.1.16
   Acetyl-CoA + Octanoyl-CoA <-> CoA + 3-Oxodecanoyl-CoA  (cytosol)
   Genes: NZ_CP043808_1_2551709_2550459 or NZ_CP043808_1_568861_567644

5. myristoyl-CoA:acetylCoA C-myristoyltransferase (rxn02804_c0), EC 2.3.1.9, 2.3.1.16
   Acetyl-CoA + Myristoyl-CoA <-> CoA + 3-Oxopalmitoyl-CoA  (cytosol)
   Genes: NZ_CP043808_1_2551709_2550459 or NZ_CP043808_1_568861_567644

6. Decanoyl-CoA:acetyl-CoA C-acyltransferase (rxn03243_c0), EC 2.3.1.9, 2.3.1.16
   Acetyl-CoA + Decanoyl-CoA <-> CoA + 3-Oxododecanoyl-CoA  (cytosol)
   Genes: NZ_CP043808_1_2551709_2550459 or NZ_CP043808_1_568861_567644

7. Hexanoyl-CoA:acetyl-CoA C-acyltransferase (rxn03248_c0), EC 2.3.1.9, 2.3.1.16
   Acetyl-CoA + Hexanoyl-CoA <-> CoA + 3-Oxooctanoyl-CoA  (cytosol)
   Genes: NZ_CP043808_1_2551709_2550459 or NZ_CP043808_1_568861_567644

8. rxn03796 (rxn03796_c0), EC 2.3.1.9, 2.3.1.16
   CoA + Benzoyl acetyl-CoA <-> H+ + Acetyl-CoA + Benzoyl-CoA  (cytosol)
   Genes: NZ_CP043808_1_2551709_2550459 or NZ_CP043808_1_568861_567644

9. Acyl-CoA:acetyl-CoA C-acyltransferase (rxn05831_c0), EC 2.3.1.9, 2.3.1.16
   Acetyl-CoA + Acyl-CoA <-> CoA + 3-Oxoacyl-CoA  (cytosol)
   Genes: NZ_CP043808_1_2551709_2550459 or NZ_CP043808_1_568861_567644

10. Lauroyl-CoA:acetyl-CoA C-acyltransferase (rxn06510_c0), EC 2.3.1.9, 2.3.1.16
   Acetyl-CoA + Lauroyl-CoA <-> CoA + 3-Oxotetradecanoyl-CoA  (cytosol)
   Genes: NZ_CP043808_1_2551709_2550459 or NZ_CP043808_1_568861_567644

11. rxn07681 (rxn07681_c0), EC 2.3.1.9, 2.3.1.16
   Acetyl-CoA + OPC6-CoA <-> CoA + 3-Oxo-OPC8-CoA  (cytosol)
   Genes: NZ_CP043808_1_2551709_2550459 or NZ_CP043808_1_568861_567644

12. rxn07685 (rxn07685_c0), EC 2.3.1.9, 2.3.1.16
   Acetyl-CoA + OPC4-CoA <-> CoA + 3-Oxo-OPC6-CoA  (cytosol)
   Genes: NZ_CP043808_1_2551709_2550459 or NZ_CP043808_1_568861_567644

13. rxn07689 (rxn07689_c0), EC 2.3.1.9, 2.3.1.16
   Acetyl-CoA + (+)-7-Isojasmonic acid CoA <-> CoA + 3-Oxo-OPC4-CoA  (cytosol)
   Genes: NZ_CP043808_1_2551709_2550459 or NZ_CP043808_1_568861_567644

14. rxn07727 (rxn07727_c0), EC 2.3.1.9, 2.3.1.16
   Acetyl-CoA + (4Z,7Z,10Z,13Z,16Z,19Z)-Docosahexaenoyl-CoA <-> CoA + (6Z,9Z,12Z,15Z,18Z,21Z)-3-Oxotetracosahexa-6,9,12,15,18,21-enoyl-CoA  (cytosol)
   Genes: NZ_CP043808_1_2551709_2550459 or NZ_CP043808_1_568861_567644

15. rxn07743 (rxn07743_c0), EC 2.3.1.9, 2.3.1.16
   Acetyl-CoA + (4Z,7Z,10Z,13Z,16Z)-Docosapentaenoyl-CoA <-> CoA + (6Z,9Z,12Z,15Z,18Z)-3-Oxotetracosapenta-6,9,12,15,18-enoyl-CoA  (cytosol)
   Genes: NZ_CP043808_1_2551709_2550459 or NZ_CP043808_1_568861_567644

16. 7-methyl-3-oxo-6-octenoyl-CoA:acetyl-CoA C-acyltransferase (rxn07880_c0), EC 2.3.1.9, 2.3.1.16
   CoA + 7-Methyl-3-oxo-6-octenoyl-CoA <-> Acetyl-CoA + 5-Methylhex-4-enoyl-CoA  (cytosol)
   Genes: NZ_CP043808_1_2551709_2550459 or NZ_CP043808_1_568861_567644

17. 3-methylcrotonyl-CoA:acetyl-CoA C-acyltransferase (rxn07884_c0), EC 2.3.1.9, 2.3.1.16
   CoA + 5-Methyl-3-oxo-4-hexenoyl-CoA <-> H+ + Acetyl-CoA + Dimethylacryloyl-CoA  (cytosol)
   Genes: NZ_CP043808_1_2551709_2550459 or NZ_CP043808_1_568861_567644

18. 3-cis-Dodecenoyl-CoA delta3-cis-delta2-trans-isomerase (rxn02869_c0), EC 5.3.3.8
   (3Z)-Dodecenoyl-CoA <-> H+ + (2E)-Dodecenoyl-CoA  (cytosol)

19. cis,cis-3,6-Dodecadienoyl-CoA delta3-cis-delta2-trans-isomerase (rxn03254_c0), EC 5.3.3.8
   cis,cis-3,6-Dodecadienoyl-CoA <-> trans,cis-Lauro-2,6-dienoyl-CoA  (cytosol)

20. acetyl-CoA C-acyltransferase, putative / 3-ketoacyl-CoA thiolase, putative (rxn03288_c0), EC 2.3.1.9, 2.3.1.16
   CoA + 3alpha,7alpha-Dihydroxy-5beta-24-oxocholestanoyl-CoA -> Propionyl-CoA + Chenodeoxyglycocholoyl-CoA  (cytosol)
   Genes: NZ_CP043808_1_2551709_2550459 or NZ_CP043808_1_568861_567644

21. hexadecenoyl-coa cis-trans isomerization (rxn08706_c0), EC 5.3.3.8
   Hexadecenoyl-CoA -> H+ + (2E)-Hexadecenoyl-CoA  (cytosol)

22. 3-ketoacyl-CoA thiolase (rxn08767_c0), EC 2.3.1.9, 2.3.1.16
   CoA + 3-Oxostearoyl-CoA -> H+ + Acetyl-CoA + Palmitoyl-CoA  (cytosol)
   Genes: NZ_CP043808_1_2551709_2550459 or NZ_CP043808_1_568861_567644

23. acyl-CoA oxidase (hexadecanoyl-CoA), peroxisomal (rxn09476_c0), EC 1.3.3.6
   O2 + Palmitoyl-CoA -> H2O2 + (2E)-Hexadecenoyl-CoA  (cytosol)
   Genes: NZ_CP043808_1_1190269_1189148 or NZ_CP043808_1_2552489_2554324 or NZ_CP043808_1_3218600_3217449

24. Octadecenoyl-coa cis-trans isomerization (rxn09038_c0), EC 5.3.3.8
   Octadecenoyl-CoA -> (2E)-Octadecenoyl-CoA  (cytosol)

25. tetradecenoyl-coa cis-trans isomerization (rxn09288_c0), EC 5.3.3.8
   Tetradecenoyl-CoA -> H+ + (2E)-Tetradecenoyl-CoA  (cytosol)

26. acyl-CoA oxidase (octadecanoyl-CoA), peroxisomal (rxn09475_c0), EC 1.3.3.6
   H+ + O2 + strcoa -> H2O2 + (2E)-Octadecenoyl-CoA  (cytosol)
   Genes: NZ_CP043808_1_1190269_1189148 or NZ_CP043808_1_2552489_2554324 or NZ_CP043808_1_3218600_3217449

27. acyl-CoA oxidase (rxn09477_c0), EC 1.3.3.6
   O2 + Myristoyl-CoA -> H2O2 + (2E)-Tetradecenoyl-CoA  (cytosol)
   Genes: NZ_CP043808_1_1190269_1189148 or NZ_CP043808_1_2552489_2554324 or NZ_CP043808_1_3218600_3217449

28. acyl-CoA oxidase (dodecanoyl-CoA), peroxisomal (rxn09478_c0), EC 1.3.3.6
   O2 + Lauroyl-CoA -> H2O2 + (2E)-Dodecenoyl-CoA  (cytosol)
   Genes: NZ_CP043808_1_1190269_1189148 or NZ_CP043808_1_2552489_2554324 or NZ_CP043808_1_3218600_3217449

29. acyl-CoA oxidase (decanoyl-CoA), peroxisomal (rxn09479_c0), EC 1.3.3.6
   O2 + Decanoyl-CoA -> H2O2 + (2E)-Decenoyl-CoA  (cytosol)
   Genes: NZ_CP043808_1_1190269_1189148 or NZ_CP043808_1_2552489_2554324 or NZ_CP043808_1_3218600_3217449

Genes: NZ_CP043808_1_2551709_2550459, NZ_CP043808_1_568861_567644, NZ_CP043808_1_1190269_1189148, NZ_CP043808_1_2552489_2554324, NZ_CP043808_1_3218600_3217449